Pathway: Carbon fixation in photosynthetic organisms - Methanobacterium formicicum DSM1535
KEGG pathway mfi00710
Organism: Methanobacterium formicicum DSM1535 (Prokaryotes > Archaea > Methanobacteriota > Methanobacterium)
Genes are placed on KEGG's reference pathway by orthology. The organism may not use every step.
Only part of this genome's gene assignments is listed here.
Class: Metabolism > Energy metabolism

Reactions
  3-Phospho-D-glycerate => 3-Phospho-D-glyceroyl phosphate. ATP + 3-Phospho-D-glycerate <=> ADP + 3-Phospho-D-glyceroyl phosphate (R01512, EC 2.7.2.3). Catalysed by phosphoglycerate kinase: pgk (DSM1535_1606).
  3-Phospho-D-glyceroyl phosphate => D-Glyceraldehyde 3-phosphate. D-Glyceraldehyde 3-phosphate + Orthophosphate + NAD+ <=> 3-Phospho-D-glyceroyl phosphate + NADH + H+ (R01061, EC 1.2.1.59). Catalysed by glyceraldehyde-3-phosphate dehydrogenase (NAD(P)+) (phosphorylating): gap (DSM1535_0130).
  3-Phospho-D-glyceroyl phosphate => D-Glyceraldehyde 3-phosphate. D-Glyceraldehyde 3-phosphate + Orthophosphate + NADP+ <=> 3-Phospho-D-glyceroyl phosphate + NADPH + H+ (R01063, EC 1.2.1.59). Catalysed by glyceraldehyde-3-phosphate dehydrogenase (NAD(P)+) (phosphorylating): gap.
  D-Glyceraldehyde 3-phosphate <=> Glycerone phosphate (R01015, EC 5.3.1.1). Catalysed by triosephosphate isomerase (TIM): tpiA (DSM1535_1605).
  D-Ribose 5-phosphate <=> D-Ribulose 5-phosphate (R01056, EC 5.3.1.6). Catalysed by ribose 5-phosphate isomerase A: rpiA (DSM1535_1723).
  Oxaloacetate => (S)-Malate. (S)-Malate + NAD+ <=> Oxaloacetate + NADH + H+ (R00342, EC 1.1.1.37). Catalysed by malate dehydrogenase: mdh (DSM1535_0614).
